One subsystem of edd-s34l373t13-poxB-2N (JBEI/edd), a genome-scale metabolic model of Escherichia coli str. K-12 substr. MG1655: 270 reactions and 7 genes (part 2 of 2).

134. Glycerol-3-phosphate transport via diffusion (extracellular to periplasm)
   Glycerol 3-phosphate [extracellular] ⇌ Glycerol 3-phosphate [periplasm]
   Genes: phoE [b0241] or ompF [b0929] or ompN [b1377] or ompC [b2215]

135. D-glycerate transport via diffusion (extracellular to periplasm)
   (R)-Glycerate [extracellular] ⇌ (R)-Glycerate [periplasm]
   Genes: phoE [b0241] or ompF [b0929] or ompN [b1377] or ompC [b2215]

136. glycolate transport via diffusion (extracellular to periplasm)
   Glycolate [extracellular] ⇌ Glycolate [periplasm]
   Genes: phoE [b0241] or ompF [b0929] or ompN [b1377] or ompC [b2215]

137. glycerol transport via diffusion (extracellular to periplasm)
   Glycerol [extracellular] ⇌ Glycerol [periplasm]
   Genes: phoE [b0241] or ompF [b0929] or ompN [b1377] or ompC [b2215]

138. Glycine transport via diffusion (extracellular to periplasm)
   Glycine [extracellular] ⇌ Glycine [periplasm]
   Genes: phoE [b0241] or ompF [b0929] or ompN [b1377] or ompC [b2215]

139. GMP transport via diffusion (extracellular to periplasm)
   GMP [extracellular] ⇌ GMP [periplasm]
   Genes: ompN [b1377] or ompC [b2215] or phoE [b0241] or ompF [b0929]

140. guanosine transport via diffusion (extracellular to periplasm)
   Guanosine [extracellular] ⇌ Guanosine [periplasm]
   Genes: phoE [b0241] or ompF [b0929] or ompN [b1377] or ompC [b2215]

141. glutathione (ox) transport via diffusion (extracellular to periplasm)
   Oxidized glutathione [extracellular] ⇌ Oxidized glutathione [periplasm]
   Genes: phoE [b0241] or ompF [b0929] or ompN [b1377] or ompC [b2215]

142. glutathione transport via diffusion (extracellular to periplasm)
   Reduced glutathione [extracellular] ⇌ Reduced glutathione [periplasm]
   Genes: phoE [b0241] or ompF [b0929] or ompN [b1377] or ompC [b2215]

143. GTP transport via diffusion (extracellular to periplasm)
   GTP [extracellular] ⇌ GTP [periplasm]
   Genes: phoE [b0241] or ompF [b0929] or ompN [b1377] or ompC [b2215]

144. hydrogen peroxide transport via diffusion (external)
   Hydrogen peroxide [extracellular] ⇌ Hydrogen peroxide [periplasm]
   Genes: phoE [b0241] or ompF [b0929] or ompN [b1377] or ompC [b2215]

145. H2O transport via diffusion (extracellular to periplasm)
   H2O [extracellular] ⇌ H2O [periplasm]
   Genes: ompA [b0957] or ompL [b3875] or ompC [b2215] or phoE [b0241] or ompG [b1319] or ompN [b1377] or ompF [b0929] (can also be spontaneous)

146. h2s transport via diffusion (extracellular to periplasm)
   Hydrogen sulfide [extracellular] ⇌ Hydrogen sulfide [periplasm]
   Genes: phoE [b0241] or ompF [b0929] or ompN [b1377] or ompC [b2215]

147. hydrogen transport via diffusion (extracellular to periplasm)
   H2 [extracellular] ⇌ H2 [periplasm]
   Genes: phoE [b0241] or ompF [b0929] or ompN [b1377] or ompC [b2215]

148. 3-hydroxycinnamic acid transport via diffusion (extracellular to periplasm)
   3-hydroxycinnamic acid [extracellular] ⇌ 3-hydroxycinnamic acid [periplasm]
   Genes: phoE [b0241] or ompF [b0929] or ompN [b1377] or ompC [b2215]

149. mercury (Hg+2) transport via diffusion (extracellular to periplasm)
   Hg2+ [extracellular] ⇌ Hg2+ [periplasm]
   Genes: phoE [b0241] or ompF [b0929] or ompN [b1377] or ompC [b2215]

150. L-histidine transport via diffusion (extracellular to periplasm)
   L-Histidine [extracellular] ⇌ L-Histidine [periplasm]
   Genes: phoE [b0241] or ompF [b0929] or ompN [b1377] or ompC [b2215]

151. L-homoserine transport via diffusion (extracellular to periplasm)
   L-Homoserine [extracellular] ⇌ L-Homoserine [periplasm]
   Genes: phoE [b0241] or ompF [b0929] or ompN [b1377] or ompC [b2215]

152. 3-(3-hydroxyphenyl)propionate transport via diffusion (extracellular to periplasm)
   3-(3-hydroxy-phenyl)propionate [extracellular] ⇌ 3-(3-hydroxy-phenyl)propionate [periplasm]
   Genes: ompF [b0929] or ompN [b1377] or ompC [b2215] or phoE [b0241]

153. Hexanoate transport via diffusion (extracellular to periplasm)
   Hexanoate (n-C6:0) [extracellular] ⇌ Hexanoate (n-C6:0) [periplasm]
   Genes: ompC [b2215] or phoE [b0241] or ompF [b0929] or ompN [b1377]

154. Hypoxanthine transport via diffusion (extracellular to periplasm)
   Hypoxanthine [extracellular] ⇌ Hypoxanthine [periplasm]
   Genes: phoE [b0241] or ompF [b0929] or ompN [b1377] or ompC [b2215]

155. proton transport via diffusion (extracellular to periplasm)
   H+ [extracellular] ⇌ H+ [periplasm]
   Genes: ompF [b0929] or ompN [b1377] or ompC [b2215] or phoE [b0241]

156. L-idonate transport via diffusion (extracellular to periplasm)
   L-Idonate [extracellular] ⇌ L-Idonate [periplasm]
   Genes: phoE [b0241] or ompF [b0929] or ompN [b1377] or ompC [b2215]

157. L-isoleucine transport via diffusion (extracellular to periplasm)
   L-Isoleucine [extracellular] ⇌ L-Isoleucine [periplasm]
   Genes: phoE [b0241] or ompF [b0929] or ompN [b1377] or ompC [b2215]

158. IMP transport via diffusion (extracellular to periplasm)
   IMP [extracellular] ⇌ IMP [periplasm]
   Genes: phoE [b0241] or ompF [b0929] or ompN [b1377] or ompC [b2215]

159. Indole transport via diffusion (extracellular to periplasm)
   Indole [extracellular] ⇌ Indole [periplasm]
   Genes: phoE [b0241] or ompF [b0929] or ompN [b1377] or ompC [b2215]

160. inositol transport via diffusion (extracellular to periplasm)
   myo-Inositol [extracellular] ⇌ myo-Inositol [periplasm]
   Genes: phoE [b0241] or ompF [b0929] or ompN [b1377] or ompC [b2215]

161. isethionate transport via diffusion (extracellular to periplasm)
   Isethionic acid [extracellular] ⇌ Isethionic acid [periplasm]
   Genes: phoE [b0241] or ompF [b0929] or ompN [b1377] or ompC [b2215]

162. potassium transport via diffusion (extracellular to periplasm)
   potassium [extracellular] ⇌ potassium [periplasm]
   Genes: phoE [b0241] or ompF [b0929] or ompN [b1377] or ompC [b2215]

163. L-lactate transport via diffusion (extracellular to periplasm)
   L-Lactate [extracellular] ⇌ L-Lactate [periplasm]
   Genes: ompF [b0929] or ompN [b1377] or ompC [b2215] or phoE [b0241]

164. L-alanyl-D-glutamate transport via diffusion (extracellular to periplasm)
   L-alanine-D-glutamate [extracellular] ⇌ L-alanine-D-glutamate [periplasm]
   Genes: ompC [b2215] or ompN [b1377] or phoE [b0241] or ompF [b0929]

165. L-alanyl-L-glutamate transport via diffusion (extracellular to periplasm)
   L-alanine-L-glutamate [extracellular] ⇌ L-alanine-L-glutamate [periplasm]
   Genes: ompC [b2215] or ompN [b1377] or phoE [b0241] or ompF [b0929]

166. Lactose transport via diffusion (extracellular to periplasm)
   Lactose [extracellular] ⇌ Lactose [periplasm]
   Genes: phoE [b0241] or ompF [b0929] or ompN [b1377] or ompC [b2215]

167. L-leucine transport via diffusion (extracellular to periplasm)
   L-Leucine [extracellular] ⇌ L-Leucine [periplasm]
   Genes: phoE [b0241] or ompF [b0929] or ompN [b1377] or ompC [b2215]

168. lipoate transport via diffusion (extracellular to periplasm)
   Lipoate [extracellular] ⇌ Lipoate [periplasm]
   Genes: ompN [b1377] or ompC [b2215] or ompF [b0929] or phoE [b0241]

169. L-lysine transport via diffusion (extracellular to periplasm)
   L-Lysine [extracellular] ⇌ L-Lysine [periplasm]
   Genes: phoE [b0241] or ompF [b0929] or ompN [b1377] or ompC [b2215]

170. L-Lyxose transport via diffusion (extracellular to periplasm)
   L-Lyxose [extracellular] ⇌ L-Lyxose [periplasm]
   Genes: phoE [b0241] or ompF [b0929] or ompN [b1377] or ompC [b2215]

171. D-Malate transport via diffusion (extracellular to periplasm)
   D-Malate [extracellular] ⇌ D-Malate [periplasm]
   Genes: ompC [b2215] or ompN [b1377] or phoE [b0241] or ompF [b0929]

172. Malate transport via diffusion (extracellular to periplasm)
   L-Malate [extracellular] ⇌ L-Malate [periplasm]
   Genes: phoE [b0241] or ompF [b0929] or ompN [b1377] or ompC [b2215]

173. Mannose 6-phosphate transport via diffusion (extracellular to periplasm)
   D-Mannose 6-phosphate [extracellular] ⇌ D-Mannose 6-phosphate [periplasm]
   Genes: phoE [b0241] or ompF [b0929] or ompN [b1377] or ompC [b2215]

174. 2-O-alpha-mannosyl-D-glycerate transport via diffusion (extracellular to periplasm)
   2(alpha-D-Mannosyl)-D-glycerate [extracellular] ⇌ 2(alpha-D-Mannosyl)-D-glycerate [periplasm]
   Genes: phoE [b0241] or ompF [b0929] or ompN [b1377] or ompC [b2215]

175. D-mannose transport via diffusion (extracellular to periplasm)
   D-Mannose [extracellular] ⇌ D-Mannose [periplasm]
   Genes: phoE [b0241] or ompF [b0929] or ompN [b1377] or ompC [b2215]

176. melibiose transport via diffusion (extracellular to periplasm)
   Melibiose [extracellular] ⇌ Melibiose [periplasm]
   Genes: phoE [b0241] or ompF [b0929] or ompN [b1377] or ompC [b2215]

177. Methanol transport via diffusion (extracellular to periplasm)
   Methanol [extracellular] ⇌ Methanol [periplasm]
   Genes: ompN [b1377] or ompF [b0929] or ompC [b2215] or phoE [b0241]

178. D-methionine transport via diffusion (extracellular to periplasm)
   D-Methionine [extracellular] ⇌ D-Methionine [periplasm]
   Genes: phoE [b0241] or ompF [b0929] or ompN [b1377] or ompC [b2215]

179. L-methionine S-oxide diffusion (extracellular)
   L-Methionine Sulfoxide [extracellular] ⇌ L-Methionine Sulfoxide [periplasm]
   Genes: phoE [b0241] or ompF [b0929] or ompN [b1377] or ompC [b2215]

180. L-methionine R-oxide diffusion (extracellular)
   L-methionine-R-sulfoxide [extracellular] ⇌ L-methionine-R-sulfoxide [periplasm]
   Genes: phoE [b0241] or ompF [b0929] or ompN [b1377] or ompC [b2215]

181. L-methionine transport via diffusion (extracellular to periplasm)
   L-Methionine [extracellular] ⇌ L-Methionine [periplasm]
   Genes: phoE [b0241] or ompF [b0929] or ompN [b1377] or ompC [b2215]

182. magnesium (Mg+2) transport via diffusion (extracellular to periplasm)
   magnesium [extracellular] ⇌ magnesium [periplasm]
   Genes: phoE [b0241] or ompF [b0929] or ompN [b1377] or ompC [b2215]

183. Minocycline transport via diffusion (extracellular to periplasm)
   minocycline [extracellular] ⇌ minocycline [periplasm]
   Genes: ompN [b1377] or ompC [b2215] or ompF [b0929] or phoE [b0241]

184. S-methyl-L-methionine transport via diffusion (extracellular to periplasm)
   S-Methyl-L-methionine [extracellular] ⇌ S-Methyl-L-methionine [periplasm]
   Genes: phoE [b0241] or ompF [b0929] or ompN [b1377] or ompC [b2215]

185. mannitol transport via diffusion (extracellular to periplasm)
   D-Mannitol [extracellular] ⇌ D-Mannitol [periplasm]
   Genes: phoE [b0241] or ompF [b0929] or ompN [b1377] or ompC [b2215]

186. Manganese (Mn+2) transport via diffusion (extracellular to periplasm)
   Mn2+ [extracellular] ⇌ Mn2+ [periplasm]
   Genes: phoE [b0241] or ompF [b0929] or ompN [b1377] or ompC [b2215]

187. molybdate transport via diffusion (extracellular to periplasm)
   Molybdate [extracellular] ⇌ Molybdate [periplasm]
   Genes: phoE [b0241] or ompF [b0929] or ompN [b1377] or ompC [b2215]

188. methanesulfonate transport via diffusion (extracellular to periplasm)
   methanesulfonate [extracellular] ⇌ methanesulfonate [periplasm]
   Genes: phoE [b0241] or ompF [b0929] or ompN [b1377] or ompC [b2215]

189. nitrious oxide transport via diffusion (extracellular to periplasm)
   Nitrous oxide [extracellular] ⇌ Nitrous oxide [periplasm]
   Genes: phoE [b0241] or ompF [b0929] or ompN [b1377] or ompC [b2215]

190. Nicotinic acid transport via diffusion (extracellular to periplasm)
   Nicotinate [extracellular] ⇌ Nicotinate [periplasm]
   Genes: phoE [b0241] or ompF [b0929] or ompN [b1377] or ompC [b2215]

191. sodium transport via diffusion (extracellular to periplasm)
   Sodium [extracellular] ⇌ Sodium [periplasm]
   Genes: phoE [b0241] or ompF [b0929] or ompN [b1377] or ompC [b2215]

192. ammonia transport via diffusion (extracellular to periplasm)
   Ammonium [extracellular] ⇌ Ammonium [periplasm]
   Genes: phoE [b0241] or ompF [b0929] or ompN [b1377] or ompC [b2215]

193. nickel transport via diffusion (extracellular to periplasm)
   nickel [extracellular] ⇌ nickel [periplasm]
   Genes: phoE [b0241] or ompF [b0929] or ompN [b1377] or ompC [b2215]

194. NMN transport via diffusion (extracellular to periplasm)
   NMN [extracellular] ⇌ NMN [periplasm]
   Genes: phoE [b0241] or ompF [b0929] or ompN [b1377] or ompC [b2215]

195. nitrite transport via diffusion (extracellular to periplasm)
   Nitrite [extracellular] ⇌ Nitrite [periplasm]
   Genes: phoE [b0241] or ompF [b0929] or ompN [b1377] or ompC [b2215]

196. nitrate transport via diffusion (extracellular to periplasm)
   Nitrate [extracellular] ⇌ Nitrate [periplasm]
   Genes: ompN [b1377] or phoE [b0241] or ompF [b0929] or ompC [b2215]

197. nitric oxide transport via diffusion (extracellular to periplasm)
   Nitric oxide [extracellular] ⇌ Nitric oxide [periplasm]
   Genes: phoE [b0241] or ompF [b0929] or ompN [b1377] or ompC [b2215]

198. superoxide anion transport via diffusion (extracellular to periplasm)
   Superoxide anion [extracellular] ⇌ Superoxide anion [periplasm]
   Genes: ompN [b1377] or ompC [b2215] or phoE [b0241] or ompF [b0929]

199. oxygen transport via diffusion (extracellular to periplasm)
   O2 [extracellular] ⇌ O2 [periplasm]
   Genes: phoE [b0241] or ompF [b0929] or ompN [b1377] or ompC [b2215]

200. Octanoate transport via diffusion (extracellular to periplasm)
   octanoate (n-C8:0) [extracellular] ⇌ octanoate (n-C8:0) [periplasm]
   Genes: phoE [b0241] or ompF [b0929] or ompN [b1377] or ompC [b2215]

201. ornithine transport via diffusion (extracellular to periplasm)
   Ornithine [extracellular] ⇌ Ornithine [periplasm]
   Genes: phoE [b0241] or ompF [b0929] or ompN [b1377] or ompC [b2215]

202. Orotate transport via diffusion (extracellular to periplasm)
   Orotate [extracellular] ⇌ Orotate [periplasm]
   Genes: ompC [b2215] or ompN [b1377] or ompF [b0929] or phoE [b0241]

203. phenethylacetaldehyde transport via diffusion (extracellular to periplasm)
   Phenylacetaldehyde [extracellular] ⇌ Phenylacetaldehyde [periplasm]
   Genes: phoE [b0241] or ompF [b0929] or ompN [b1377] or ompC [b2215]

204. phenethylamine transport via diffusion (extracellular to periplasm)
   Phenethylamine [extracellular] ⇌ Phenethylamine [periplasm]
   Genes: phoE [b0241] or ompF [b0929] or ompN [b1377] or ompC [b2215]

205. L-phenylalanine transport via diffusion (extracellular to periplasm)
   L-Phenylalanine [extracellular] ⇌ L-Phenylalanine [periplasm]
   Genes: phoE [b0241] or ompF [b0929] or ompN [b1377] or ompC [b2215]

206. phosphate transport via diffusion (extracellular to periplasm)
   Phosphate [extracellular] ⇌ Phosphate [periplasm]
   Genes: phoE [b0241] or ompF [b0929] or ompN [b1377] or ompC [b2215]

207. Pantothenate transport via diffusion (extracellular to periplasm)
   (R)-Pantothenate [extracellular] ⇌ (R)-Pantothenate [periplasm]
   Genes: phoE [b0241] or ompF [b0929] or ompN [b1377] or ompC [b2215]

208. propanal transport via diffusion (extracellular to periplasm)
   Propanal [extracellular] ⇌ Propanal [periplasm]
   Genes: phoE [b0241] or ompF [b0929] or ompN [b1377] or ompC [b2215]

209. propionate transport via diffusion
   Propionate (n-C3:0) [extracellular] ⇌ Propionate (n-C3:0) [periplasm]
   Genes: ompN [b1377] or ompF [b0929] or ompC [b2215] or phoE [b0241]

210. 3-phenylpropionate transport via diffusion (extracellular to periplasm)
   Phenylpropanoate [extracellular] ⇌ Phenylpropanoate [periplasm]
   Genes: phoE [b0241] or ompF [b0929] or ompN [b1377] or ompC [b2215]

211. Phosphonate transport via diffusion (extracellular to periplasm)
   Phosphonate [extracellular] ⇌ Phosphonate [periplasm]
   Genes: phoE [b0241] or ompF [b0929] or ompN [b1377] or ompC [b2215]

212. L-Prolinylglycine transport via diffusion (extracellular to periplasm)
   L-Prolinylglycine [extracellular] ⇌ L-Prolinylglycine [periplasm]
   Genes: phoE [b0241] or ompF [b0929] or ompN [b1377] or ompC [b2215]

213. L-proline transport via diffusion (extracellular to periplasm)
   L-Proline [extracellular] ⇌ L-Proline [periplasm]
   Genes: ompN [b1377] or ompC [b2215] or phoE [b0241] or ompF [b0929]

214. psicoselysine transporter via diffusion (extracellular)
   psicoselysine [extracellular] ⇌ psicoselysine [periplasm]
   Genes: ompC [b2215] or ompN [b1377] or phoE [b0241] or ompF [b0929]

215. phospho-L-serine transport via diffusion (extracellular to periplasm)
   O-Phospho-L-serine [extracellular] ⇌ O-Phospho-L-serine [periplasm]
   Genes: phoE [b0241] or ompF [b0929] or ompN [b1377] or ompC [b2215]

216. putrescine transport via diffusion (extracellular to periplasm)
   Putrescine [extracellular] ⇌ Putrescine [periplasm]
   Genes: phoE [b0241] or ompF [b0929] or ompN [b1377] or ompC [b2215]

217. pyridoxamine transport via diffusion (extracellular)
   Pyridoxamine [extracellular] ⇌ Pyridoxamine [periplasm]
   Genes: ompC [b2215] or ompF [b0929] or ompN [b1377] or phoE [b0241]

218. pyridoxine transport via diffusion (extracellular)
   Pyridoxine [extracellular] ⇌ Pyridoxine [periplasm]
   Genes: ompC [b2215] or ompF [b0929] or ompN [b1377] or phoE [b0241]

219. pyridoxal transport via diffusion (extracellular)
   Pyridoxal [extracellular] ⇌ Pyridoxal [periplasm]
   Genes: ompC [b2215] or ompF [b0929] or ompN [b1377] or phoE [b0241]

220. pyruvate transport via diffusion (extracellular to periplasm)
   Pyruvate [extracellular] ⇌ Pyruvate [periplasm]
   Genes: phoE [b0241] or ompF [b0929] or ompN [b1377] or ompC [b2215]

221. Quinate transport via diffusion (extracellular to periplasm)
   Quinate [extracellular] ⇌ Quinate [periplasm]
   Genes: ompC [b2215] or ompN [b1377] or phoE [b0241] or ompF [b0929]

222. Ribose 5-phosphate transport via diffusion (extracellular to periplasm)
   alpha-D-Ribose 5-phosphate [extracellular] ⇌ alpha-D-Ribose 5-phosphate [periplasm]
   Genes: phoE [b0241] or ompF [b0929] or ompN [b1377] or ompC [b2215]

223. ribose transport via diffusion (extracellular to periplasm)
   D-Ribose [extracellular] ⇌ D-Ribose [periplasm]
   Genes: phoE [b0241] or ompF [b0929] or ompN [b1377] or ompC [b2215]

224. L-rhamnose transport via diffusion (extracellular to periplasm)
   L-Rhamnose [extracellular] ⇌ L-Rhamnose [periplasm]
   Genes: ompC [b2215] or phoE [b0241] or ompF [b0929] or ompN [b1377]

225. D-sorbitol transport via diffusion (extracellular to periplasm)
   D-Sorbitol [extracellular] ⇌ D-Sorbitol [periplasm]
   Genes: phoE [b0241] or ompF [b0929] or ompN [b1377] or ompC [b2215]

226. selenate transport via diffusion (extracellular to periplasm)
   Selenate [extracellular] ⇌ Selenate [periplasm]
   Genes: ompN [b1377] or ompF [b0929] or ompC [b2215] or phoE [b0241]

227. L-serine transport via diffusion (extracellular to periplasm)
   L-Serine [extracellular] ⇌ L-Serine [periplasm]
   Genes: phoE [b0241] or ompF [b0929] or ompN [b1377] or ompC [b2215]

228. shikimate transport via diffusion (extracellular to periplasm)
   Shikimate [extracellular] ⇌ Shikimate [periplasm]
   Genes: phoE [b0241] or ompF [b0929] or ompN [b1377] or ompC [b2215]

229. selenite transport via diffusion (extracellular to periplasm)
   selenite [extracellular] ⇌ selenite [periplasm]
   Genes: ompN [b1377] or ompF [b0929] or ompC [b2215] or phoE [b0241]

230. SO2 transport via diffusion (extracellular to periplasm)
   sulfur dioxide [extracellular] ⇌ sulfur dioxide [periplasm]
   Genes: phoE [b0241] or ompF [b0929] or ompN [b1377] or ompC [b2215]

231. sulfite transport via diffusion (extracellular to periplasm)
   Sulfite [extracellular] ⇌ Sulfite [periplasm]
   Genes: phoE [b0241] or ompF [b0929] or ompN [b1377] or ompC [b2215]

232. sulfate transport via diffusion (extracellular to periplasm)
   Sulfate [extracellular] ⇌ Sulfate [periplasm]
   Genes: phoE [b0241] or ompF [b0929] or ompN [b1377] or ompC [b2215]

233. spermidine transport via diffusion (extracellular to periplasm)
   Spermidine [extracellular] ⇌ Spermidine [periplasm]
   Genes: phoE [b0241] or ompF [b0929] or ompN [b1377] or ompC [b2215]

234. succinate transport via diffusion (extracellular to periplasm)
   Succinate [extracellular] ⇌ Succinate [periplasm]
   Genes: phoE [b0241] or ompF [b0929] or ompN [b1377] or ompC [b2215]

235. sucrose transport transport via diffusion (extracellular to periplasm)
   Sucrose [extracellular] ⇌ Sucrose [periplasm]
   Genes: phoE [b0241] or ompF [b0929] or ompN [b1377] or ompC [b2215]

236. sulfoaceate transport via diffusion (extracellular to periplasm)
   sulfoacetate [extracellular] ⇌ sulfoacetate [periplasm]
   Genes: ompN [b1377] or ompC [b2215] or phoE [b0241] or ompF [b0929]

237. D-tartrate transport via diffusion (extracellular to periplasm)
   D-tartrate [extracellular] ⇌ D-tartrate [periplasm]
   Genes: ompN [b1377] or ompC [b2215] or phoE [b0241] or ompF [b0929]

238. Tartrate transport via diffusion (extracellular to periplasm)
   L-tartrate [extracellular] ⇌ L-tartrate [periplasm]
   Genes: phoE [b0241] or ompF [b0929] or ompN [b1377] or ompC [b2215]

239. taurine transport via diffusion (extracellular to periplasm)
   Taurine [extracellular] ⇌ Taurine [periplasm]
   Genes: phoE [b0241] or ompF [b0929] or ompN [b1377] or ompC [b2215]

240. Thiocyanate transport via diffusion (extracellular to periplasm)
   Thiocyanate [extracellular] ⇌ Thiocyanate [periplasm]
   Genes: phoE [b0241] or ompF [b0929] or ompN [b1377] or ompC [b2215]

241. thymidine transport via diffusion (extracellular to periplasm)
   Thymidine [extracellular] ⇌ Thymidine [periplasm]
   Genes: phoE [b0241] or ompF [b0929] or ompN [b1377] or ompC [b2215]

242. Thiamine transport via diffusion (extracellular to periplasm)
   Thiamin [extracellular] ⇌ Thiamin [periplasm]
   Genes: phoE [b0241] or ompF [b0929] or ompN [b1377] or ompC [b2215]

243. phospho-L-threonine transport via diffusion (extracellular to periplasm)
   L-Threonine O-3-phosphate [extracellular] ⇌ L-Threonine O-3-phosphate [periplasm]
   Genes: phoE [b0241] or ompF [b0929] or ompN [b1377] or ompC [b2215]

244. L-threonine transport via diffusion (extracellular to periplasm)
   L-Threonine [extracellular] ⇌ L-Threonine [periplasm]
   Genes: phoE [b0241] or ompF [b0929] or ompN [b1377] or ompC [b2215]

245. thymine transport via diffusion (extracellular to periplasm)
   Thymine [extracellular] ⇌ Thymine [periplasm]
   Genes: ompF [b0929] or ompN [b1377] or ompC [b2215] or phoE [b0241]

246. Trimethylamine N-oxide transport via diffusion (extracellular to periplasm)
   Trimethylamine N-oxide [extracellular] ⇌ Trimethylamine N-oxide [periplasm]
   Genes: phoE [b0241] or ompF [b0929] or ompN [b1377] or ompC [b2215]

247. Trimethylamine transport via diffusion (extracellular to periplasm)
   trimethylamine [extracellular] ⇌ trimethylamine [periplasm]
   Genes: phoE [b0241] or ompF [b0929] or ompN [b1377] or ompC [b2215]

248. trehalose transport via diffusion (extracellular to periplasm)
   Trehalose [extracellular] ⇌ Trehalose [periplasm]
   Genes: phoE [b0241] or ompF [b0929] or ompN [b1377] or ompC [b2215]

249. L-tryptophan transport via diffusion (extracellular to periplasm)
   L-Tryptophan [extracellular] ⇌ L-Tryptophan [periplasm]
   Genes: phoE [b0241] or ompF [b0929] or ompN [b1377] or ompC [b2215]

250. thiosulfate transport via diffusion (extracellular to periplasm)
   Thiosulfate [extracellular] ⇌ Thiosulfate [periplasm]
   Genes: phoE [b0241] or ompF [b0929] or ompN [b1377] or ompC [b2215]

251. Tetracycline transport via diffusion (extracellular to periplasm)
   tetracycline [extracellular] ⇌ tetracycline [periplasm]
   Genes: ompN [b1377] or ompC [b2215] or ompF [b0929] or phoE [b0241]

252. tungstate transport via diffusion (extracellular to periplasm)
   tungstate [extracellular] ⇌ tungstate [periplasm]
   Genes: ompC [b2215] or ompN [b1377] or phoE [b0241] or ompF [b0929]

253. tyramine transport via diffusion (extracellular to periplasm)
   Tyramine [extracellular] ⇌ Tyramine [periplasm]
   Genes: phoE [b0241] or ompF [b0929] or ompN [b1377] or ompC [b2215]

254. phopho-L-tyrosine transport via diffusion (extracellular to periplasm)
   Phosphotyrosine [extracellular] ⇌ Phosphotyrosine [periplasm]
   Genes: ompC [b2215] or phoE [b0241] or ompF [b0929] or ompN [b1377]

255. L-tyrosine transport via diffusion (extracellular to periplasm)
   L-Tyrosine [extracellular] ⇌ L-Tyrosine [periplasm]
   Genes: phoE [b0241] or ompF [b0929] or ompN [b1377] or ompC [b2215]

256. UDP-N-acetyl-D-glucosamine transport via diffusion (extracellular to periplasm)
   UDP-N-acetyl-D-glucosamine [extracellular] ⇌ UDP-N-acetyl-D-glucosamine [periplasm]
   Genes: phoE [b0241] or ompF [b0929] or ompN [b1377] or ompC [b2215]

257. UDP-N-acetyl-D-galactosamine transport via diffusion (extracellular to periplasm)
   UDP-N-acetyl-D-galactosamine [extracellular] ⇌ UDP-N-acetyl-D-galactosamine [periplasm]
   Genes: phoE [b0241] or ompF [b0929] or ompN [b1377] or ompC [b2215]

258. UDPgalactose transport via diffusion (extracellular to periplasm)
   UDPgalactose [extracellular] ⇌ UDPgalactose [periplasm]
   Genes: phoE [b0241] or ompF [b0929] or ompN [b1377] or ompC [b2215]

259. UDP-D-glucuronate transport via diffusion (extracellular to periplasm)
   UDP-D-glucuronate [extracellular] ⇌ UDP-D-glucuronate [periplasm]
   Genes: phoE [b0241] or ompF [b0929] or ompN [b1377] or ompC [b2215]

260. UDPglucose transport via diffusion (extracellular to periplasm)
   UDPglucose [extracellular] ⇌ UDPglucose [periplasm]
   Genes: phoE [b0241] or ompF [b0929] or ompN [b1377] or ompC [b2215]

261. UMP transport via diffusion (extracellular to periplasm)
   UMP [extracellular] ⇌ UMP [periplasm]
   Genes: ompF [b0929] or ompN [b1377] or ompC [b2215] or phoE [b0241]

262. uracil transport via diffusion (extracellular to periplasm)
   Uracil [extracellular] ⇌ Uracil [periplasm]
   Genes: phoE [b0241] or ompF [b0929] or ompN [b1377] or ompC [b2215]

263. Urea transport via diffusion (extracellular to periplasm)
   Urea [extracellular] ⇌ Urea [periplasm]
   Genes: phoE [b0241] or ompF [b0929] or ompN [b1377] or ompC [b2215]

264. L-valine transport via diffusion (extracellular to periplasm)
   L-Valine [extracellular] ⇌ L-Valine [periplasm]
   Genes: phoE [b0241] or ompF [b0929] or ompN [b1377] or ompC [b2215]

265. xanthine transport via diffusion (extracellular to periplasm)
   Xanthine [extracellular] ⇌ Xanthine [periplasm]
   Genes: phoE [b0241] or ompF [b0929] or ompN [b1377] or ompC [b2215]

266. XMP transport via diffusion (extracellular to periplasm)
   Xanthosine 5'-phosphate [extracellular] ⇌ Xanthosine 5'-phosphate [periplasm]
   Genes: phoE [b0241] or ompF [b0929] or ompN [b1377] or ompC [b2215]

267. xanthosine transport via diffusion (extracellular to periplasm)
   Xanthosine [extracellular] ⇌ Xanthosine [periplasm]
   Genes: phoE [b0241] or ompF [b0929] or ompN [b1377] or ompC [b2215]

268. L-xylulose transport via diffusion (extracellular to periplasm)
   L-Xylulose [extracellular] ⇌ L-Xylulose [periplasm]
   Genes: phoE [b0241] or ompF [b0929] or ompN [b1377] or ompC [b2215]

269. D-xylose transport via diffusion (extracellular to periplasm)
   D-Xylose [extracellular] ⇌ D-Xylose [periplasm]
   Genes: phoE [b0241] or ompF [b0929] or ompN [b1377] or ompC [b2215]

270. zinc (Zn+2) transport via diffusion (extracellular to periplasm)
   Zinc [extracellular] ⇌ Zinc [periplasm]
   Genes: phoE [b0241] or ompF [b0929] or ompN [b1377] or ompC [b2215]

Subsystem: Transport, Outer Membrane Porin